Biosynthesis of various plant secondary metabolites - Rhizobium sp. AB2/73
KEGG pathway rhib00999
Organism: Rhizobium sp. AB2/73 (Prokaryotes > Bacteria > Alphaproteobacteria > Rhizobium)
Derived from the reference map by orthology, which does not show that the pathway is active here.
Class: Metabolism > Biosynthesis of other secondary metabolites

Reactions:
- L-Methionine => S-Adenosyl-L-methionine. Orthophosphate + Diphosphate + S-Adenosyl-L-methionine <=> ATP + L-Methionine + H2O (R00177, EC 2.5.1.6). Catalysed by S-adenosylmethionine synthetase: I8E17_00235.
- cis-beta-D-Glucosyl-2-hydroxycinnamate => cis-2-Hydroxycinnamate. cis-beta-D-Glucosyl-2-hydroxycinnamate + H2O <=> cis-2-Hydroxycinnamate + D-Glucose (R04998, EC 3.2.1.21). Catalysed by beta-glucosidase: I8E17_23545, I8E17_29820; beta-glucosidase: I8E17_13440.
- 3-Dehydroshikimate => 3,5-Dehydroshikimate. 3-Dehydroshikimate + NADP+ <=> 3,5-Dehydroshikimate + NADPH + H+ (R12885, EC 1.1.1.25). Catalysed by shikimate dehydrogenase: I8E17_16975.
